One subsystem of ModelinRefCondition_sqdg160_c (bgoli/cbmpy-dev), a genome-scale metabolic model of an organism or community that the file does not name: 5 reactions.
The model file names no subsystems; reactions are grouped by the subsystem or pathway that their identifiers have in BiGG, VMH, KEGG or MetaCyc, so a group may be only a fragment of its pathway.

- (R)-3-Hydroxytetradecanoyl-[acyl-carrier protein] + UDP-N-acetyl-D-glucosamine <-> acyl carrier protein + UDP-3-O-(3-hydroxytetradecanoyl)-N-acetylglucosamine in the cytosol. UDP-N-acetylglucosamine acyltransferase (EC 2.3.1.129), no gene assigned.
- H2O + UDP-3-O-(3-hydroxytetradecanoyl)-N-acetylglucosamine -> Acetate + UDP-3-O-(3-hydroxytetradecanoyl)-D-glucosamine in the cytosol. UDP-3-O-acetylglucosamine deacetylase (EC 3.5.1.108), no gene assigned.
- (R)-3-Hydroxytetradecanoyl-[acyl-carrier protein] + UDP-3-O-(3-hydroxytetradecanoyl)-D-glucosamine -> H+ + acyl carrier protein + UDP-2,3-bis(3-hydroxytetradecanoyl)glucosamine in the cytosol. UDP-3-O-(3-hydroxymyristoyl)glucosamine acyltransferase (EC 2.3.1.191), no gene assigned.
- H2O + UDP-2,3-bis(3-hydroxytetradecanoyl)glucosamine -> 2 H+ + 2,3-Bis(3-hydroxytetradecanoyl)-beta-D-glucosaminyl 1-phosphate + UMP in the cytosol. UDP-sugar hydrolase (EC 3.6.1.54), no gene assigned.
- 2,3-Bis(3-hydroxytetradecanoyl)-beta-D-glucosaminyl 1-phosphate + UDP-2,3-bis(3-hydroxytetradecanoyl)glucosamine -> H+ + UDP + Lipid A Disaccharide in the cytosol. Lipid A disaccaride synthase (EC 2.4.1.182), no gene assigned.

Subsystem: Lipopolysaccharide Biosynthesis / Recycling